One subsystem of AGORA2 Enterococcus faecium 505, a genome-scale metabolic model of Enterococcus faecium 505, version 2.01: 23 reactions and 38 genes.

reaction | equation | compartment | EC | gene rule | PMID
acetate kinase | Acetate + ATP ⇌ Acetyl phosphate + ADP | cytosol | 2.7.2.1 | WP_002291355.1 or HMPREF1348_RS07130 | -
phosphotransacetylase | Acetyl-CoA + phosphate ⇌ Acetyl phosphate + CoA | cytosol | 2.3.1.8 | WP_002312157.1 or HMPREF1348_RS15510 | -
(R)-Acetoin racemase | (R)-Acetoin ⇌ (S)-Acetoin | cytosol | - | WP_002373619.1 or HMPREF1348_RS09290 or HMPREF1348_RS13825 | -
alcohol dehydrogenase (glycerol) | D-Glyceraldehyde + H+ + NADH ⇌ Glycerol + NAD+ | cytosol | 1.1.1.1 | WP_025478510.1 or WP_025478432.1 or WP_002373847.1 or HMPREF1348_RS12015 or WP_002374227.1 | -
Dihydroxyacetone phosphotransferase | glycerone + Phosphoenolpyruvate → Dihydroxyacetone phosphate + Pyruvate | cytosol | 2.7.1.121 | HMPREF1348_RS09155 or HMPREF1348_RS09155 or HMPREF1348_RS09145 or HMPREF1348_RS09150 | -
Methylglyoxal Synthase | Dihydroxyacetone phosphate → methylglyoxal + phosphate | cytosol | 4.2.3.3 | WP_002291069.1 or HMPREF1348_RS10255 | -
Lactoylglutathione Lyase | Reduced glutathione + methylglyoxal → (R)-S-lactoylglutathionate(1-) | cytosol | 4.4.1.5 | WP_002308538.1 or HMPREF1348_RS10965 | -
Hydroxyacylglutathione Hydrolase | H2O + (R)-S-lactoylglutathionate(1-) → Reduced glutathione + H+ + D-lactate | cytosol | 3.1.2.6 | HMPREF1348_RS12645 | -
D-Lactate dehydrogenase irreversible | 2 Ferricytochrome c + D-lactate → 2 Ferrocytochrome C + 2 H+ + Pyruvate | cytosol | 1.1.2.4, 1.1.2.5 | HMPREF1348_RS12310 | -
2-aceto-2-hydroxybutanoate synthase | 2-Oxobutanoate + H+ + Pyruvate → (S)-2-Aceto-2-hydroxybutanoate + CO2 | cytosol | 2.2.1.6 | WP_002297645.1 | -
D-Lactate Dehydrogenase | D-lactate + NAD+ ⇌ H+ + NADH + Pyruvate | cytosol | 1.1.1.28 | HMPREF1348_RS12310 or HMPREF1348_RS12310 | -
pyruvate formate lyase | CoA + Pyruvate → Acetyl-CoA + Formate | cytosol | 2.3.1.54 | HMPREF1348_RS03620 or HMPREF1348_RS03625 | -
acetaldehyde dehydrogenase (acetylating) | Acetaldehyde + CoA + NAD+ ⇌ Acetyl-CoA + H+ + NADH | cytosol | 1.2.1.10 | HMPREF1348_RS12015 | -
Acetyl-CoA:carbon-dioxide ligase (ADP-forming) | Acetyl-CoA + Carboxybiotin-carboxyl-carrier protein → Holocarboxylase (biotin covalent bound to Lys residue of apoC) + Malonyl-CoA | cytosol | 6.4.1.2 | HMPREF1348_RS08930 and HMPREF1348_RS08935 | -
Pyruvate-flavodoxin oxidoreductase (EC 1.2.7.-) | Acetyl-CoA + CO2 + Reduced ferredoxin ⇌ CoA + Oxidized ferredoxin + H+ + Pyruvate | cytosol | 1.2.7.1 | HMPREF1348_RS06160 | -
pyruvate oxidase | H+ + O2 + phosphate + Pyruvate → Acetyl phosphate + CO2 + Hydrogen peroxide | cytosol | 1.2.3.3 | HMPREF1348_RS07415 or spxB | -
D-lactate dehydrogenase | D-lactate + Ubiquinone-8 → Pyruvate + Ubiquinol-8 | cytosol | 1.1.2.4 | HMPREF1348_RS12310 | -
S lactate acetaldehyde lyase formate forming | L-lactate → Acetaldehyde + Formate | cytosol | - | HMPREF1348_RS07525 | -
Lactaldehyde reductase (glycolaldehyde) | glycolaldehyde + H+ + NADH ⇌ 1,2-Ethanediol + NAD+ | cytosol | - | HMPREF1348_RS12075 or WP_002374262.1 | -
L-Lactate dehydrogenase, irreversible | 2 Ferricytochrome c + L-lactate → 2 Ferrocytochrome C + 2 H+ + Pyruvate | cytosol | - | E6A31_RS12500 or HMPREF1348_RS09335 or HMPREF1348_RS04900 or WP_002400190.1 | -
L-Lactate dehydrogenase (ubiquinone) | L-lactate + Ubiquinone-8 → Pyruvate + Ubiquinol-8 | cytosol | 1.1.2.3 | HMPREF1348_RS04900 or WP_002400190.1 or HMPREF1348_RS09335 or E6A31_RS12500 | -
L-Lactate dehydrogenase (menaquinone) | L-lactate + Menaquinone 8 → Menaquinol 8 + Pyruvate | cytosol | 1.1.2.3 | E6A31_RS12500 or WP_002400190.1 or HMPREF1348_RS04900 or HMPREF1348_RS09335 | -
Pyrophosphate:acetate phosphotransferase | Acetate + Diphosphate → Acetyl phosphate + phosphate | cytosol | - | HMPREF1348_RS06440 or WP_002313642.1 | -

Genes: HMPREF1348_RS12015, HMPREF1348_RS08930, HMPREF1348_RS08935, WP_002297645.1, WP_002291355.1, HMPREF1348_RS07130, WP_002373619.1, HMPREF1348_RS09290, HMPREF1348_RS13825, WP_025478510.1, WP_025478432.1, WP_002373847.1, WP_002374227.1, HMPREF1348_RS09155, HMPREF1348_RS09145, HMPREF1348_RS09150, HMPREF1348_RS12310, HMPREF1348_RS12645, HMPREF1348_RS07525, HMPREF1348_RS12075, WP_002374262.1, WP_002308538.1, HMPREF1348_RS10965, E6A31_RS12500, HMPREF1348_RS09335, HMPREF1348_RS04900, WP_002400190.1, WP_002291069.1, HMPREF1348_RS10255, HMPREF1348_RS03620, HMPREF1348_RS03625, HMPREF1348_RS06160, HMPREF1348_RS06440, WP_002313642.1, WP_002312157.1, HMPREF1348_RS15510, HMPREF1348_RS07415, spxB

Subsystem: Pyruvate metabolism